One subsystem of Path2Models BMID000000141784, a genome-scale metabolic model of Legionella pneumophila subsp. pneumophila ATCC 43290: 1 reaction and 3 genes.
The model assigns no subsystems; reactions are grouped by the KEGG pathway of their KEGG reaction, so a group may be only a fragment of its pathway. Arrows are two-way because the pipeline did not curate directions.

- 2-oxoglutarate + L-tyrosine zwitterion <-> 3-(4-hydroxyphenyl)pyruvate + L-glutamate in the intracellular. L-tyrosine:2-oxoglutarate aminotransferase (EC 2.6.1.1, 2.6.1.5, 2.6.1.57, 2.6.1.9), encoded by lp12_0071 or lp12_1179 or lp12_1938.

Subsystem: Novobiocin biosynthesis